One subsystem of Path2Models BMID000000141577, a genome-scale metabolic model of Bordetella bronchiseptica (strain ATCC BAA-588 / NCTC 13252 / RB50): 27 reactions and 37 genes.
The model assigns no subsystems; reactions are grouped by the KEGG pathway of their KEGG reaction, so a group may be only a fragment of its pathway. Arrows are two-way because the pipeline did not curate directions.

- fumarate(2-) ⇌ maleate(2-) in the intracellular. Maleate cis-trans-isomerase (EC 5.2.1.1), encoded by BB0272 or BB1779 or MetaCyc_BB0272_MONOMER or MetaCyc_BB1779_MONOMER. KEGG R01087.
- H2O + maleamate ⇌ maleate(2-) + NH4(+) in the intracellular. maleamate amidohydrolase (EC 3.5.1.107), no gene assigned. KEGG R03540.
- H2O + nicotinamide ⇌ NH4(+) + nicotinate in the intracellular. Nicotinamide amidohydrolase (EC 3.5.1.19), encoded by BB1959. KEGG R01268.
- H(+) + nicotinate + 5-phosphoribosyl diphosphate ⇌ diphosphate(3-) + nicotinate beta-D-ribonucleotide in the intracellular. Nicotinate D-ribonucleotide:diphosphate phosphoribosyltransferase (EC 2.4.2.11), encoded by BB3780 or MetaCyc_BB3780_MONOMER. KEGG R01724.
- H2O + deamido-NAD(2-) ⇌ 2 H(+) + AMP + nicotinate beta-D-ribonucleotide in the intracellular. Deamino-NAD+ nucleotidohydrolase (EC 3.6.1.22, 3.6.1.9), encoded by BB4301. KEGG R03004.
- 2 H(+) + 5-phosphoribosyl diphosphate + quinolinate(2-) ⇌ diphosphate(3-) + CO(2) + nicotinate beta-D-ribonucleotide in the intracellular. Nicotinate-nucleotide:pyrophosphate phosphoribosyltransferase (carboxylating) (EC 2.4.2.19), encoded by BB4286 or MetaCyc_BB4286_MONOMER. KEGG R03348.
- 2 H(+) + NADH(2-) + dioxygen + 6-hydroxynicotinate ⇌ CO(2) + H2O + NAD(+) + pyridine-2,5-diol in the intracellular. 6-hydroxynicotinate,NADH:oxygen oxidoreductase (3-hydroxylating, decarboxylating) (EC 1.14.13.114), encoded by BB1778 or MetaCyc_BB1778_MONOMER. KEGG R08764.
- H(+) + N-formylmaleamate ⇌ dioxygen + pyridine-2,5-diol in the intracellular. 2,5-dihydroxypyridine:oxygen 5,6-oxidoreductase (EC 1.13.11.9), encoded by MetaCyc_BB1921_MONOMER. KEGG R09125.
- H(+) + hydrogen peroxide + Iminoaspartate ⇌ dioxygen + L-aspartate(1-) in the intracellular. L-aspartate:oxygen oxidoreductase (EC 1.4.3.16), encoded by BB0260 or BB1747 or BB4781 or MetaCyc_BB3680_MONOMER. KEGG R00481.
- H(+) + H(+) + NADH(2-) + Iminoaspartate ⇌ L-aspartate(1-) + NAD(+) in the intracellular. L-aspartate:NAD+ oxidoreductase (deaminating) (EC 1.4.1.21), encoded by BB0260 or BB1747 or BB4781. KEGG R07410.
- H(+) + H(+) + Iminoaspartate + NADPH ⇌ L-aspartate(1-) + NADP(+) in the intracellular. L-aspartate:NADP+ oxidoreductase (deaminating) (EC 1.4.1.21), encoded by BB0260 or BB1747 or BB4781. KEGG R07407.
- H(+) + NADP(+) + ADP ⇌ ATP + NAD(+) in the intracellular. ATP:NAD+ 2'-phosphotransferase (EC 2.7.1.23), encoded by BB3940 or BB1944 or BB1945 or BB1946 or MetaCyc_BB3940_MONOMER. KEGG R00104.
- H2O + ATP + deamido-NAD(2-) + L-glutamine zwitterion ⇌ H(+) + diphosphate(3-) + AMP + NAD(+) + L-glutamate in the intracellular. Deamido-NAD+:L-glutamine amido-ligase (AMP-forming) (EC 6.3.1.5, 6.3.5.1), encoded by BB2509 or MetaCyc_BB2509_MONOMER. KEGG R00257.
- H2O + NAD(+) ⇌ 2 H(+) + AMP + beta-nicotinamide D-ribonucleotide in the intracellular. NAD+ phosphohydrolase (EC 3.6.1.22, 3.6.1.9, 6.5.1.2), encoded by BB4301 or MetaCyc_BB4301_MONOMER. KEGG R00103.
- H(+) + ATP + beta-nicotinamide D-ribonucleotide ⇌ diphosphate(3-) + NAD(+) in the intracellular. ATP:nicotinamide-nucleotide adenylyltransferase (EC 2.7.7.1, 2.7.7.18), encoded by BB1868. KEGG R00137.
- NADPH + NAD(+) ⇌ NADH(2-) + NADP(+) in the intracellular. NADPH:NAD+ oxidoreductase (EC 1.6.1.1, 1.6.1.2), encoded by BB1944 or BB1945 or BB1946 or BB3940 or MetaCyc_BB1944_MONOMER or MetaCyc_BB1945_MONOMER or MetaCyc_BB1946_MONOMER. KEGG R00112.
- H2O + NADP(+) ⇌ NAD(+) + phosphate in the intracellular. NADP+ 2'-phosphohydrolase (EC 3.1.3.-), no gene assigned. KEGG R00118.
- H(+) + diphosphate(3-) + AMP + NAD(+) ⇌ NH4(+) + ATP + deamido-NAD(2-) in the intracellular. deamido-NAD+:ammonia ligase (AMP-forming) (EC 6.3.1.5, 6.3.5.1), encoded by BB2509 or MetaCyc_BB2509_MONOMER. KEGG R00189.
- H(+) + nicotinate beta-D-ribonucleotide + ATP ⇌ diphosphate(3-) + deamido-NAD(2-) in the intracellular. ATP:nicotinamide-nucleotide adenylyltransferase (EC 2.7.7.1, 2.7.7.18), encoded by BB1868 or MetaCyc_BB1868_MONOMER. KEGG R03005.
- H2O + beta-nicotinamide D-ribonucleotide ⇌ NH4(+) + nicotinate beta-D-ribonucleotide in the intracellular. Nicotinamide-D-ribonucleotide amidohydrolase (EC 3.5.1.42), no gene assigned. KEGG R02322.
- nicotinate beta-D-ribonucleotide + H2O ⇌ beta-D-ribosylnicotinate + phosphate in the intracellular. Nicotinate D-ribonucleotide phosphohydrolase (EC 3.1.3.5), encoded by BB0433 or BB3020. KEGG R03346.
- H2O + NAD(+) ⇌ H(+) + nicotinamide + ADP-D-ribose in the intracellular. NAD nucleosidase, mitochondrial (EC 3.2.2.5, 3.2.2.6, 3.5.1.-), no gene assigned. KEGG R00102.
- H2O + beta-nicotinamide D-ribonucleotide ⇌ H(+) + nicotinamide + D-ribose 5-phosphate in the intracellular. Nicotinamide D-ribonucleotide phosphoribohydrolase (EC 3.2.2.14), no gene assigned. KEGG R01270.
- H2O + beta-nicotinamide D-ribonucleotide ⇌ beta-nicotinamide D-riboside + phosphate in the intracellular. Nicotinamide ribonucleotide phosphohydrolase (EC 3.1.3.5), encoded by BB0433 or BB3020 or MetaCyc_BB0433_MONOMER. KEGG R02323.
- H2O + nicotinate + ferricytochrome ⇌ 2 H(+) + ferrocytochrome + 6-hydroxynicotinate in the intracellular. nicotinate:cytochrome 6-oxidoreductase (hydroxylating) (EC 1.17.2.1), encoded by MetaCyc_BB1783_MONOMER. KEGG R09473.
- H2O + N-formylmaleamate ⇌ H(+) + formate + maleamate in the intracellular. N-formylmaleamic acid amidohydrolase (EC 3.5.1.106), encoded by BB0273 or BB1780 or MetaCyc_BB1780_MONOMER. KEGG R09126.
- Iminoaspartate + glycerone phosphate ⇌ 2 H2O + quinolinate(2-) + phosphate in the intracellular. glycerone phosphate:iminosuccinate alkyltransferase (cyclizing) (EC 2.5.1.72), no gene assigned. KEGG R04292.

Genes: BB0272, BB1779, MetaCyc_BB0272_MONOMER, MetaCyc_BB1779_MONOMER, BB0260, BB1747, BB4781, BB4301, BB4286, MetaCyc_BB4286_MONOMER, BB1778, MetaCyc_BB1778_MONOMER, BB0433, BB3020, BB1868, MetaCyc_BB1868_MONOMER, BB2509, MetaCyc_BB2509_MONOMER, BB3780, MetaCyc_BB3780_MONOMER, BB1959, MetaCyc_BB4301_MONOMER, MetaCyc_BB0433_MONOMER, BB3940, BB1944, BB1945, BB1946, MetaCyc_BB3940_MONOMER, MetaCyc_BB1944_MONOMER, MetaCyc_BB1945_MONOMER, MetaCyc_BB1946_MONOMER, BB0273, BB1780, MetaCyc_BB1780_MONOMER, MetaCyc_BB3680_MONOMER, MetaCyc_BB1921_MONOMER, MetaCyc_BB1783_MONOMER

Subsystem: Nicotinate and nicotinamide metabolism